iML1515_predicted_GECKO (SchubertP/DeleteriousGenes): Tyrosine, Tryptophan, and Phenylalanine Metabolism
Organism: Escherichia coli str. K-12 substr. MG1655
43 reactions and 24 genes.

reaction | equation | compartment | EC | gene rule | PMID
Phospho-L-tyrosine phosphatase (periplasmic) | H2O + Phosphotyrosine + 0.44171 Class B acid phosphatase → Phosphate + L-Tyrosine | periplasm | - | aphA | -
Quinate dehydrogenase (NADP) | NADP+ + Quinate + 0.396931 Quinate/shikimate dehydrogenase → 3-Dehydroquinate + 2 H+ + NADPH | cytosol | - | ydiB | -
3-dehydroquinate dehydratase, irreversible | 3-Dehydroquinate + 0.134258 3-dehydroquinate dehydratase → 3-Dehydroshikimate + H2O | cytosol | 4.2.1.10 | aroD | -
Shikimate dehydrogenase (iso1) | 3-Dehydroshikimate + H+ + NADPH + 0.231634 Quinate/shikimate dehydrogenase → NADP+ + Shikimate | cytosol | 1.1.1.25, 1.1.1.282 | ydiB | -
Shikimate kinase (iso1) | ATP + Shikimate + 0.411864 Shikimate kinase 2 → ADP + H+ + Shikimate 5-phosphate | cytosol | 2.7.1.71 | aroL | -
3-phosphoshikimate 1-carboxyvinyltransferase | Phosphoenolpyruvate + Shikimate 5-phosphate + 1.10009 3-phosphoshikimate 1-carboxyvinyltransferase → 5-O-(1-Carboxyvinyl)-3-phosphoshikimate + Phosphate | cytosol | 2.5.1.19 | aroA | -
Chorismate synthase | 5-O-(1-Carboxyvinyl)-3-phosphoshikimate + 0.759865 Chorismate synthase → Chorismate + Phosphate | cytosol | 4.2.3.5 | aroC | -
Anthranilate synthase | Chorismate + L-Glutamine + 2.81079 Bifunctional protein TrpGD [Includes: Anthranilate synthase component 2 + 2.84163 Anthranilate synthase component 1 → Anthranilate + L-Glutamate + H+ + Pyruvate | cytosol | 4.1.3.27 | trpD and trpE | -
Anthranilate phosphoribosyltransferase | Anthranilate + 5-Phospho-alpha-D-ribose 1-diphosphate + 8.66076 Bifunctional protein TrpGD [Includes: Anthranilate synthase component 2 → Diphosphate + N-(5-Phospho-D-ribosyl)anthranilate | cytosol | 2.4.2.18 | trpD | -
Phosphoribosylanthranilate isomerase (irreversible) | N-(5-Phospho-D-ribosyl)anthranilate + 27.4079 Tryptophan biosynthesis protein TrpCF [Includes: Indole-3-glycerol phosphate synthase → 1-(2-Carboxyphenylamino)-1-deoxy-D-ribulose 5-phosphate | cytosol | 5.3.1.24 | trpC | -
Indole-3-glycerol-phosphate synthase | 1-(2-Carboxyphenylamino)-1-deoxy-D-ribulose 5-phosphate + H+ + 16.5198 Tryptophan biosynthesis protein TrpCF [Includes: Indole-3-glycerol phosphate synthase → C'-(3-Indolyl)-glycerol 3-phosphate + CO2 + H2O | cytosol | 4.1.1.48 | trpC | -
Tryptophan synthase (indoleglycerol phosphate) | C'-(3-Indolyl)-glycerol 3-phosphate + 1.82742 Tryptophan synthase alpha chain + 2.73458 Tryptophan synthase beta chain → Glyceraldehyde 3-phosphate + Indole | cytosol | 4.1.2.8, 4.2.1.20 | trpA and trpB | -
Tryptophan synthase (indole) | Indole + L-Serine + 1.51494 Tryptophan synthase alpha chain + 2.26698 Tryptophan synthase beta chain → H2O + L-Tryptophan | cytosol | 4.2.1.122, 4.2.1.20 | trpA and trpB | -
Tryptophanase (L-tryptophan) | H2O + L-Tryptophan + 3.30563 Tryptophanase → Indole + Ammonium + Pyruvate | cytosol | 4.1.99.1 | tnaA | -
Tryptophanase (L-tryptophan) (rev) | Indole + Ammonium + Pyruvate + 3.30563 Tryptophanase → H2O + L-Tryptophan | cytosol | 4.1.99.1 | tnaA | -
Tryptophan synthase (indoleglycerol phosphate) | C'-(3-Indolyl)-glycerol 3-phosphate + L-Serine + 2.51764 Tryptophan synthase alpha chain + 3.76742 Tryptophan synthase beta chain → Glyceraldehyde 3-phosphate + H2O + L-Tryptophan | cytosol | 4.2.1.20 | trpA and trpB | -
Acetyl-CoA:anthranilate acetyltransferase | Acetyl-CoA + Anthranilate + 0.677371 Arylamine N-acetyltransferase → N-Acetylanthranilate + CoA | cytosol | - | nhoA | -
Phenylalanine transaminase (iso1) (rev) | L-Glutamate + Phenylpyruvate + 0.111725 Aspartate aminotransferase → 2-Oxoglutarate + L-Phenylalanine | cytosol | 2.6.1.1, 2.6.1.5, 2.6.1.57, 2.6.1.9 | aspC | -
Phenylalanine transaminase (iso1) | 2-Oxoglutarate + L-Phenylalanine + 0.111725 Aspartate aminotransferase → L-Glutamate + Phenylpyruvate | cytosol | 2.6.1.1, 2.6.1.5, 2.6.1.57, 2.6.1.9 | aspC | -
Phenylalanine transaminase (iso2) (rev) | L-Glutamate + Phenylpyruvate + 0.275356 Branched-chain-amino-acid aminotransferase → 2-Oxoglutarate + L-Phenylalanine | cytosol | 2.6.1.1, 2.6.1.5, 2.6.1.57, 2.6.1.9 | ilvE | -
Phenylalanine transaminase (iso2) | 2-Oxoglutarate + L-Phenylalanine + 0.275356 Branched-chain-amino-acid aminotransferase → L-Glutamate + Phenylpyruvate | cytosol | 2.6.1.1, 2.6.1.5, 2.6.1.57, 2.6.1.9 | ilvE | -
Phenylalanine transaminase (iso3) (rev) | L-Glutamate + Phenylpyruvate + 0.183034 Aromatic-amino-acid aminotransferase → 2-Oxoglutarate + L-Phenylalanine | cytosol | 2.6.1.1, 2.6.1.5, 2.6.1.57, 2.6.1.9 | tyrB | -
Phenylalanine transaminase (iso3) | 2-Oxoglutarate + L-Phenylalanine + 0.183034 Aromatic-amino-acid aminotransferase → L-Glutamate + Phenylpyruvate | cytosol | 2.6.1.1, 2.6.1.5, 2.6.1.57, 2.6.1.9 | tyrB | -
Tyrosine transaminase (iso1) (rev) | 3-(4-Hydroxyphenyl)pyruvate + L-Glutamate + 0.105717 Aspartate aminotransferase → 2-Oxoglutarate + L-Tyrosine | cytosol | 2.6.1.1, 2.6.1.5, 2.6.1.57, 2.6.1.9 | aspC | -
Tyrosine transaminase (iso1) | 2-Oxoglutarate + L-Tyrosine + 0.105717 Aspartate aminotransferase → 3-(4-Hydroxyphenyl)pyruvate + L-Glutamate | cytosol | 2.6.1.1, 2.6.1.5, 2.6.1.57, 2.6.1.9 | aspC | -
Tyrosine transaminase (iso2) (rev) | 3-(4-Hydroxyphenyl)pyruvate + L-Glutamate + 0.260505 Branched-chain-amino-acid aminotransferase → 2-Oxoglutarate + L-Tyrosine | cytosol | 2.6.1.1, 2.6.1.5, 2.6.1.57, 2.6.1.9 | ilvE | -
Tyrosine transaminase (iso2) | 2-Oxoglutarate + L-Tyrosine + 0.260505 Branched-chain-amino-acid aminotransferase → 3-(4-Hydroxyphenyl)pyruvate + L-Glutamate | cytosol | 2.6.1.1, 2.6.1.5, 2.6.1.57, 2.6.1.9 | ilvE | -
Tyrosine transaminase (iso3) (rev) | 3-(4-Hydroxyphenyl)pyruvate + L-Glutamate + 0.173203 Aromatic-amino-acid aminotransferase → 2-Oxoglutarate + L-Tyrosine | cytosol | 2.6.1.1, 2.6.1.5, 2.6.1.57, 2.6.1.9 | tyrB | -
Tyrosine transaminase (iso3) | 2-Oxoglutarate + L-Tyrosine + 0.173203 Aromatic-amino-acid aminotransferase → 3-(4-Hydroxyphenyl)pyruvate + L-Glutamate | cytosol | 2.6.1.1, 2.6.1.5, 2.6.1.57, 2.6.1.9 | tyrB | -
Chorismate mutase (iso1) | Chorismate + 0.932916 Bifunctional chorismate mutase/prephenate dehydratase → Prephenate | cytosol | 5.4.99.5 | pheA | -
Prephenate dehydratase | H+ + Prephenate + 0.680793 Bifunctional chorismate mutase/prephenate dehydratase → CO2 + H2O + Phenylpyruvate | cytosol | 4.2.1.51, 4.2.1.91 | pheA | -
Prephenate dehydrogenase | NAD+ + Prephenate + 0.720929 T-protein [Includes: Chorismate mutase → 3-(4-Hydroxyphenyl)pyruvate + CO2 + NADH | cytosol | 1.3.1.12 | tyrA | -
Chorismate mutase (iso2) | Chorismate + 0.630424 T-protein [Includes: Chorismate mutase → Prephenate | cytosol | 5.4.99.5 | tyrA | -
3-phosphoshikimate 1-carboxyvinyltransferase (rev) | 5-O-(1-Carboxyvinyl)-3-phosphoshikimate + Phosphate + 1.10009 3-phosphoshikimate 1-carboxyvinyltransferase → Phosphoenolpyruvate + Shikimate 5-phosphate | cytosol | 2.5.1.19 | aroA | -
3-deoxy-D-arabino-heptulosonate 7-phosphate synthetase (iso1) | D-Erythrose 4-phosphate + H2O + Phosphoenolpyruvate + 0.662023 Phospho-2-dehydro-3-deoxyheptonate aldolase, Phe-sensitive → 2-Dehydro-3-deoxy-D-arabino-heptonate 7-phosphate + Phosphate | cytosol | 2.5.1.54 | aroG | -
3-dehydroquinate synthase | 2-Dehydro-3-deoxy-D-arabino-heptonate 7-phosphate + 9.28816 3-dehydroquinate synthase → 3-Dehydroquinate + Phosphate | cytosol | 4.2.3.4 | aroB | -
3-deoxy-D-arabino-heptulosonate 7-phosphate synthetase (iso2) | D-Erythrose 4-phosphate + H2O + Phosphoenolpyruvate + 0.762387 Phospho-2-dehydro-3-deoxyheptonate aldolase, Trp-sensitive → 2-Dehydro-3-deoxy-D-arabino-heptonate 7-phosphate + Phosphate | cytosol | 2.5.1.54 | aroH | -
3-deoxy-D-arabino-heptulosonate 7-phosphate synthetase (iso3) | D-Erythrose 4-phosphate + H2O + Phosphoenolpyruvate + 0.731824 Phospho-2-dehydro-3-deoxyheptonate aldolase, Tyr-sensitive → 2-Dehydro-3-deoxy-D-arabino-heptonate 7-phosphate + Phosphate | cytosol | 2.5.1.54 | aroF | -
Shikimate kinase (iso2) | ATP + Shikimate + 0.309339 Shikimate kinase 1 → ADP + H+ + Shikimate 5-phosphate | cytosol | 2.7.1.71 | aroK | -
Shikimate dehydrogenase (iso1) (rev) | NADP+ + Shikimate + 0.231634 Quinate/shikimate dehydrogenase → 3-Dehydroshikimate + H+ + NADPH | cytosol | 1.1.1.25, 1.1.1.282 | ydiB | -
Shikimate dehydrogenase (iso2) | 3-Dehydroshikimate + H+ + NADPH + 0.296531 Shikimate dehydrogenase → NADP+ + Shikimate | cytosol | 1.1.1.25, 1.1.1.282 | aroE | -
Shikimate dehydrogenase (iso2) (rev) | NADP+ + Shikimate + 0.296531 Shikimate dehydrogenase → 3-Dehydroshikimate + H+ + NADPH | cytosol | 1.1.1.25, 1.1.1.282 | aroE | -
Quinate dehydrogenase | NAD+ + Quinate + 0.396931 Quinate/shikimate dehydrogenase → 3-Dehydroquinate + 2 H+ + NADH | cytosol | 1.1.1.24, 1.1.1.282 | ydiB | -